One subsystem of Path2Models BMID000000142101, a genome-scale metabolic model of Chlamydia psittaci 01DC11: 11 reactions and 7 genes.
The model assigns no subsystems; reactions are grouped by the KEGG pathway of their KEGG reaction, so a group may be only a fragment of its pathway. Arrows are two-way because the pipeline did not curate directions.

- H(+) + UDP-N-acetylmuramoyl-L-alanyl-D-glutamyl-6-carboxy-L-lysyl-D-alanyl-D-alanine + ADP + phosphate <-> UDP-N-acetylmuramoyl-L-alanyl-D-gamma-glutamyl-meso-2,6-diaminoheptanedioate(4-) + ATP + D-alanyl-D-alanine in the intracellular. UDP-N-acetylmuramoyl-L-alanyl-D-glutamyl-meso-2,6-diaminoheptanedioate:D-alanyl-D-alanine ligase(ADP-forming) (EC 6.3.2.10, 6.3.2.15), encoded by CPS0A_0935. KEGG R04617.
- H(+) + ADP + UDP-N-acetyl-alpha-D-muramoyl-L-alanyl-gamma-D-glutamyl-L-lysyl-D-alanyl-D-alanine + phosphate <-> ATP + D-alanyl-D-alanine + UDP-N-acetylmuramoyl-L-alanyl-D-gamma-glutamyl-L-lysine(3-) in the intracellular. UDP-N-acetylmuramoyl-L-alanyl-D-glutamyl-L-lysine:alanyl-D-alanine ligase (ADP-forming) (EC 6.3.2.10), encoded by CPS0A_0935. KEGG R04573.
- H(+) + UDP-N-acetylmuramoyl-L-alanyl-D-gamma-glutamyl-meso-2,6-diaminoheptanedioate(4-) + ADP + phosphate <-> ATP + meso-2,6-diaminopimelic acid dizwitterion + UDP-N-acetylmuramoyl-L-alanyl-D-glutamate(4-) in the intracellular. UDP-N-acetylmuramoyl-L-alanyl-D-glutamate:(L)-meso-2,6-diaminoheptanedioate gamma-ligase (ADP-forming) (EC 6.3.2.13), encoded by CPS0A_0412. KEGG R02788.
- H(+) + ADP + phosphate + UDP-N-acetylmuramoyl-L-alanyl-D-glutamate(4-) <-> UDP-N-acetylmuramoyl-L-alaninate(3-) + ATP + D-glutamate in the intracellular. UDP-N-acetylmuramoyl-L-alanine:D-glutamate ligase(ADP-forming) (EC 6.3.2.9), encoded by CPS0A_0933. KEGG R02783.
- H(+) + undecaprenyldiphosphonato-N-acetyl-(N-acetylglucosaminyl)muramoyl-L-alanyl-gamma-D-glutamyl-L-lysyl-D-alanyl-D-alanine + UDP <-> undecaprenyldiphosphonato-N-acetylmuramoyl-L-alanyl-D-gamma-glutamyl-L-lysyl-D-alanyl-D-alanine + UDP-N-acetyl-alpha-D-glucosamine(2-) in the intracellular. UDP-N-acetyl-D-glucosamine:N-acetyl-alpha-D-muramyl(oyl-L-Ala-gamma-D-Glu-L-Lys-D-Ala-D-Ala)-diphosphoundecaprenol 4-beta-N-acetylglucosaminlytransferase (EC 2.4.1.227), encoded by CPS0A_0930. KEGG R05662, R06173.
- undecaprenyldiphosphonato-N-acetylmuramoyl-L-alanyl-D-gamma-glutamyl-L-lysyl-D-alanyl-D-alanine + UMP(2-) <-> UDP-N-acetyl-alpha-D-muramoyl-L-alanyl-gamma-D-glutamyl-L-lysyl-D-alanyl-D-alanine + ditrans,octacis-undecaprenyl phosphate in the intracellular. UDPMurAc(oyl-L-Ala-D-gamma-Glu-L-Lys-D-Ala-D-Ala):undecaprenyl-phosphate phospho-N-acetylmuramoyl-pentapeptide-transferase (EC 2.7.8.13), encoded by CPS0A_0934. KEGG R05629.
- UDP-N-acetylmuramoyl-L-alanyl-D-glutamyl-6-carboxy-L-lysyl-D-alanyl-D-alanine + ditrans,octacis-undecaprenyl phosphate <-> N-acetylmuramoyl-L-alanyl-D-glutamyl-meso-2,6-diaminopimelyl-D-alanyl-D-alanine-diphosphoundecaprenol + UMP(2-) in the intracellular. UDP-N-acetylmuramoyl-L-alanyl-gamma-D-glutamyl-meso-2,6-diaminopimeloyl-D-alanyl-D-alanine:undecaprenyl-phosphate phospho-N-acetylmuramoyl-pentapeptide-transferase (EC 2.7.8.13), encoded by CPS0A_0934. KEGG R05630.
- H(+) + N-acetylmuramoyl-L-alanyl-D-glutamyl-meso-2,6-diaminopimelyl-D-alanyl-D-alanine-diphosphoundecaprenyl-N-acetylglucosamine + UDP <-> N-acetylmuramoyl-L-alanyl-D-glutamyl-meso-2,6-diaminopimelyl-D-alanyl-D-alanine-diphosphoundecaprenol + UDP-N-acetyl-alpha-D-glucosamine(2-) in the intracellular. UDP-N-acetyl-D-glucosamine:undecaprenyl-diphospho-N-acetylmuramoyl-L-alanyl-gamma-D-glutamyl-meso-2,6-diaminopimeloyl-D-alanyl-D-alanine 4-beta-N-acetylglucosaminlytransferase (EC 2.4.1.227), encoded by CPS0A_0930. KEGG R05032, R06174.
- UDP-N-acetyl-alpha-D-glucosamine(2-) + phosphoenolpyruvate <-> UDP-N-acetyl-3-O-(1-carboxylatovinyl)-alpha-D-glucosamine + phosphate in the intracellular. Phosphoenolpyruvate:UDP-N-acetyl-D-glucosamine 1-carboxyvinyl-transferase (EC 2.5.1.7), encoded by CPS0A_0199. KEGG R00660.
- H(+) + NADH(2-) + UDP-N-acetyl-3-O-(1-carboxylatovinyl)-alpha-D-glucosamine <-> UDP-N-acetyl-alpha-D-muramate + NAD(+) in the intracellular. UDP-N-acetylmuramate:NADP+ oxidoreductase (EC 1.1.1.158), encoded by CPS0A_0839. KEGG R03191.
- H(+) + UDP-N-acetyl-3-O-(1-carboxylatovinyl)-alpha-D-glucosamine + NADPH <-> NADP(+) + UDP-N-acetyl-alpha-D-muramate in the intracellular. UDP-N-acetylmuramate:NADP+ oxidoreductase (EC 1.1.1.158), encoded by CPS0A_0839. KEGG R03192.

Genes: CPS0A_0935, CPS0A_0412, CPS0A_0199, CPS0A_0839, CPS0A_0930, CPS0A_0934, CPS0A_0933

Subsystem: Peptidoglycan biosynthesis